One subsystem of Gut microbiome atlas model msp_0334, a genome-scale metabolic model of Erysipelotrichaceae bacterium 5 2 54FAA / [Eubacterium] sp. 3 1 31 (metagenomic species pangenome msp_0334): 3 reactions.
The model file names no subsystems; reactions are grouped by the subsystem or pathway that their identifiers have in BiGG, VMH, KEGG or MetaCyc, so a group may be only a fragment of its pathway.

- HMG-CoA ⇌ Acetyl-CoA + Acetoacetate in the cytosol. (S)-3-Hydroxy-3-methylglutaryl-CoA acetoacetate-lyase (EC 4.1.3.4), no gene assigned.
- Succinyl-CoA + Acetoacetate ⇌ Succinate + Acetoacetyl-CoA in the cytosol. Succinyl-CoA:3-oxo-acid CoA-transferase (EC 2.8.3.5), no gene assigned.
- NAD + (R)-3-Hydroxybutanoate ⇌ NADH + H+ + Acetoacetate in the cytosol. (R)-3-Hydroxybutanoate:NAD+ oxidoreductase (EC 1.1.1.30), no gene assigned.

Subsystem: Synthesis and degradation of ketone bodies